Drug metabolism - cytochrome P450 in Haemophilus influenzae R2846
Subsystem of 262727.7 (emmamglass/PATHGENN), a genome-scale metabolic model of Haemophilus influenzae R2846. It holds 4 reactions and 3 genes.
The model file names no subsystems; reactions are grouped by the subsystem or pathway that their identifiers have in BiGG, VMH, KEGG or MetaCyc, so a group may be only a fragment of its pathway.
The model names genes by KEGG entries, such as hie:R2846_0454. These are probably homologs, not this organism's own genes.

1. 2-phenyl-1,3-propanediol monocarbamate:NAD+ oxidoreductase (rxn11834_c), EC 1.1.1.1
   2-Phenyl-1,3-propanediol monocarbamate + NAD ⇌ 3-Carbamoyl-2-phenylpropionaldehyde + NADH + H+  (cytosol)
   Genes: hie:R2846_0454

2. 4-hydroxy-5-phenyltetrahydro-1,3-oxazin-2-one:NAD+ oxidoreductase (rxn11838_c), EC 1.1.1.1
   4-Hydroxy-5-phenyltetrahydro-1,3-oxazin-2-one + NAD → 5-Phenyl-1,3-oxazinane-2,4-dione + NADH + H+  (cytosol)
   Genes: hie:R2846_0454

3. alcophosphamide:NAD+ oxidoreductase (rxn11809_c), EC 1.1.1.1
   Aldophosphamide + NADH + H+ ⇌ Alcophosphamide + NAD  (cytosol)
   Genes: hie:R2846_0454

4. 4-Glutathionyl Cyclophosphamide Hydrolase (rxn11808_c), EC 2.5.1.18
   GSH + Aldophosphamide ⇌ 4-Glutathionyl cyclophosphamide + H2O  (cytosol)
   Genes: hie:R2846_0531 or cmp:Cha6605_2176